GCF_019131515.1 (pascalaldo/bigg_models_data): Murein Biosynthesis
Organism: an organism or community that the file does not name
10 reactions and 6 genes.
The model file names no subsystems; reactions are grouped by the subsystem or pathway that their identifiers have in BiGG, VMH, KEGG or MetaCyc, so a group may be only a fragment of its pathway.

reaction | equation | compartment | EC | gene rule | PMID
MDDCP5pp: Murein D,D-carboxypeptidase (murein5p3p) (periplasm) | H2O + Two linked disacharide pentapeptide and tripeptide murein units (uncrosslinked, middle of chain) -> D-Alanine + Two linked disacharide tetrapeptide and tripeptide murein units (uncrosslinked, middle of chain) | periplasm | 3.4.16.4 | CLOINNGCF_019131515_02455 | -
MPTG: Murein polymerizing transglycosylase | 2 Undecaprenyl-diphospho-N-acetylmuramoyl-(N-acetylglucosamine)-L-ala-D-glu-meso-2,6-diaminopimeloyl-D-ala-D-ala [cytosol] -> 2 H+ [cytosol] + Two linked disacharide pentapeptide murein units (uncrosslinked, middle of chain) [periplasm] + 2 Undecaprenyl diphosphate [cytosol] | several | - | CLOINNGCF_019131515_04495 or CLOINNGCF_019131515_04645 or CLOINNGCF_019131515_11895 or CLOINNGCF_019131515_13625 or CLOINNGCF_019131515_21355 or (CLOINNGCF_019131515_04495 and CLOINNGCF_019131515_11895) or (CLOINNGCF_019131515_04495 and CLOINNGCF_019131515_13625) or (CLOINNGCF_019131515_04645 and CLOINNGCF_019131515_13625) | -
MCTP1App: Murein crosslinking transpeptidase 1A:(A2pm->D-ala) (periplasm) | Two linked disacharide pentapeptide murein units (uncrosslinked, middle of chain) -> D-Alanine + Two disacharide linked murein units, pentapeptide crosslinked tetrapeptide (A2pm->D-ala) (middle of chain) | periplasm | - | CLOINNGCF_019131515_04495 or CLOINNGCF_019131515_04645 | -
MDDCP1pp: Murein D,D-carboxypeptidase (murein5px4p) (periplasm) | H2O + Two disacharide linked murein units, pentapeptide crosslinked tetrapeptide (A2pm->D-ala) (middle of chain) -> D-Alanine + Two disacharide linked murein units, tetrapeptide corsslinked tetrapeptide (A2pm->D-ala) (middle of chain) | periplasm | 3.4.16.4 | CLOINNGCF_019131515_02455 | -
MCTP1Bpp: Murein crosslinking transpeptidase 1B:(A2pm->A2pm) (periplasm) | Two linked disacharide pentapeptide murein units (uncrosslinked, middle of chain) -> D-Alanyl-D-alanine + Two disacharide linked murein units, pentapeptide corsslinked tripeptide (A2pm->A2pm) (middle of chain) | periplasm | - | CLOINNGCF_019131515_04495 or CLOINNGCF_019131515_04645 | -
MDDCP3pp: Murein D,D-carboxypeptidase (murein5p5p) (periplasm) | H2O + Two linked disacharide pentapeptide murein units (uncrosslinked, middle of chain) -> D-Alanine + Two linked disacharide pentapeptide and tetrapeptide murein units (uncrosslinked, middle of chain) | periplasm | 3.4.16.4 | CLOINNGCF_019131515_02455 | -
MDDCP4pp: Murein D,D-carboxypeptidase (murein5p4p) (periplasm) | H2O + Two linked disacharide pentapeptide and tetrapeptide murein units (uncrosslinked, middle of chain) -> D-Alanine + Two linked disacharide tetrapeptide murein units (uncrosslinked, middle of chain) | periplasm | 3.4.16.4 | CLOINNGCF_019131515_02455 | -
MPTG2: Murein polymerizing transglycosylase 2 (three linked units) | Two linked disacharide pentapeptide murein units (uncrosslinked, middle of chain) [periplasm] + Undecaprenyl-diphospho-N-acetylmuramoyl-(N-acetylglucosamine)-L-ala-D-glu-meso-2,6-diaminopimeloyl-D-ala-D-ala [cytosol] -> H+ [cytosol] + Three linked disacharide pentapeptide murein units (uncrosslinked, middle of chain) [periplasm] + Undecaprenyl diphosphate [cytosol] | several | - | CLOINNGCF_019131515_04495 or CLOINNGCF_019131515_04645 or CLOINNGCF_019131515_11895 or CLOINNGCF_019131515_13625 or (CLOINNGCF_019131515_04495 and CLOINNGCF_019131515_11895) or (CLOINNGCF_019131515_04495 and CLOINNGCF_019131515_13625) or (CLOINNGCF_019131515_04645 and CLOINNGCF_019131515_13625) | -
MCTP2App: Murein crosslinking transpeptidase 1A:(A2pm->D-ala) (periplasm) | Three linked disacharide pentapeptide murein units (uncrosslinked, middle of chain) -> 2 D-Alanine + Three disacharide linked murein units (pentapeptide crosslinked tetrapeptide (A2pm->D-ala) tetrapeptide corsslinked tetrapeptide (A2pm->D-ala)) (middle of chain) | periplasm | - | CLOINNGCF_019131515_04495 or CLOINNGCF_019131515_04645 | -
MDDCP2pp: Murein D,D-carboxypeptidase (murein5px4px4p) (periplasm) | H2O + Three disacharide linked murein units (pentapeptide crosslinked tetrapeptide (A2pm->D-ala) tetrapeptide corsslinked tetrapeptide (A2pm->D-ala)) (middle of chain) -> D-Alanine + Three disacharide linked murein units (tetrapeptide crosslinked tetrapeptide (A2pm->D-ala) & tetrapeptide corsslinked tetrapeptide (A2pm->D-ala)) (middle of chain) | periplasm | 3.4.16.4 | CLOINNGCF_019131515_02455 | -

Genes: CLOINNGCF_019131515_04495, CLOINNGCF_019131515_04645, CLOINNGCF_019131515_02455, CLOINNGCF_019131515_11895, CLOINNGCF_019131515_13625, CLOINNGCF_019131515_21355